EMBL GEMs Staphylococcus cohnii subsp cohnii 532: Cofactor and Prosthetic Group Biosynthesis
Organism: Staphylococcus cohnii subsp cohnii 532
92 reactions and 79 genes.
The model file names no subsystems; reactions are grouped by the subsystem or pathway that their identifiers have in BiGG, VMH, KEGG or MetaCyc, so a group may be only a fragment of its pathway.

- Apoprotein + CoA -> Acyl carrier protein + H+ + Adenosine 3',5'-bisphosphate in the cytosol. Acyl-carrier protein synthase (EC 2.7.8.7), encoded by WP_046207784.1.
- Chorismate + L-Glutamine -> 4-amino-4-deoxychorismate + L-Glutamate in the cytosol. 4-amino-4-deoxychorismate synthase (EC 2.6.1.85), encoded by WP_046207390.1.
- 4-amino-4-deoxychorismate -> 4-Aminobenzoate + H+ + Pyruvate in the cytosol. 4-aminobenzoate synthase (EC 4.1.3.38), encoded by WP_046207391.1.
- 4-Aminobenzoate + 6-hydroxymethyl-dihydropterin pyrophosphate -> Dihydropteroate + Diphosphate in the cytosol. Dihydropteroate synthase (EC 2.5.1.15), encoded by WP_046206544.1.
- ATP + Dihydropteroate + L-Glutamate -> ADP + 7,8-Dihydrofolate + H+ + Phosphate in the cytosol. Dihydrofolate synthase (EC 6.3.2.17), encoded by WP_046207650.1.
- 7,8-Dihydrofolate + H+ + NADPH <-> NADP+ + 5,6,7,8-Tetrahydrofolate in the cytosol. Dihydrofolate reductase (EC 1.5.1.3), encoded by WP_046208261.1 or WP_046208282.1.
- ATP + L-Glutamate + TRNA (Glu) -> AMP + L-Glutamyl-tRNA(Glu) + Diphosphate in the cytosol. Glutamyl-tRNA synthetase (EC 6.1.1.24), encoded by WP_046207691.1.
- L-Glutamyl-tRNA(Glu) + H+ + NADPH -> L-Glutamate 1-semialdehyde + NADP+ + TRNA (Glu) in the cytosol. Glutamyl-tRNA reductase (EC 1.2.1.70), encoded by WP_046207658.1.
- L-Glutamate 1-semialdehyde <-> 5-Amino-4-oxopentanoate in the cytosol. Glutamate-1-semialdehyde aminotransferase (EC 5.4.3.8), encoded by WP_046207654.1 or WP_046207936.1.
- 2 5-Amino-4-oxopentanoate -> H+ + 2 H2O + Porphobilinogen in the cytosol. Porphobilinogen synthase (EC 4.2.1.24), encoded by WP_046207655.1.
- H2O + 4 Porphobilinogen -> Hydroxymethylbilane + 4 Ammonium in the cytosol. Hydroxymethylbilane synthase (EC 4.3.1.8), encoded by WP_046207702.1.
- Hydroxymethylbilane -> H2O + Uroporphyrinogen III in the cytosol. Uroporphyrinogen-III synthase (EC 4.2.1.75), encoded by WP_046207656.1.
- 4 H+ + Uroporphyrinogen III -> 4 CO2 + Coproporphyrinogen III in the cytosol. Uroporphyrinogen decarboxylase (uroporphyrinogen III) (EC 4.1.1.37), encoded by WP_046207615.1.
- Coproporphyrinogen III + 2 H+ + O2 -> 2 CO2 + 2 H2O + Protoporphyrinogen IX in the cytosol. Coproporphyrinogen oxidase (O2 required) (EC 1.3.3.3), encoded by WP_046208134.1.
- 1.5 O2 + Protoporphyrinogen IX -> 3 H2O + Protoporphyrin in the cytosol. Protoporphyrinogen oxidase (aerobic) (EC 1.3.3.4), encoded by WP_046207613.1 or WP_046207753.1.
- Fe2+ + Protoporphyrin -> 2 H+ + Protoheme in the cytosol. Ferrochelatase (EC 4.99.1.1), encoded by WP_046207614.1.
- Farnesyl diphosphate + H2O + Protoheme -> Heme O + Diphosphate in the cytosol. Heme O synthase (EC 2.5.1.-), encoded by WP_046207854.1.
- 2-Demethylmenaquinol 8 + S-Adenosyl-L-methionine -> S-Adenosyl-L-homocysteine + H+ + Menaquinol 8 in the cytosol. S-adenosylmethione:2-demthylmenaquinole methyltransferase (menaquinone 8) (EC 2.1.1.163), no gene assigned.
- 5-Amino-6-(5'-phosphoribosylamino)uracil + H+ + NADPH -> 5-Amino-6-(5'-phosphoribitylamino)uracil + NADP+ in the cytosol. 5-amino-6-(5-phosphoribosylamino)uracil reductase (EC 1.1.1.193), encoded by WP_046208329.1 and WP_046208331.1.
- 5-Amino-6-(5'-phosphoribitylamino)uracil + H2O -> 4-(1-D-Ribitylamino)-5-aminouracil + Phosphate in the cytosol. Pyrimidine phosphatase (EC 3.1.3.-), encoded by WP_046208329.1 and WP_046208331.1.
- 4-(1-D-Ribitylamino)-5-aminouracil + 3,4-dihydroxy-2-butanone 4-phosphate -> 6,7-Dimethyl-8-(1-D-ribityl)lumazine + 2 H2O + Phosphate in the cytosol. Riboflavin synthase (EC 2.5.1.78), encoded by WP_046208329.1.
- 2 6,7-Dimethyl-8-(1-D-ribityl)lumazine -> 4-(1-D-Ribitylamino)-5-aminouracil + Riboflavin in the cytosol. Riboflavin synthase (EC 2.5.1.9), encoded by WP_046208331.1.
- H+ + NADPH + Riboflavin -> NADP+ + Reduced riboflavin in the cytosol. Flavin reductase (EC 1.5.1.41), encoded by WP_046206776.1.
- H+ + NADH + Riboflavin -> NAD+ + Reduced riboflavin in the cytosol. Flavin reductase (NAD) (EC 1.5.1.41), encoded by WP_046206776.1.
- ATP + Riboflavin -> ADP + FMN + H+ in the cytosol. Riboflavin kinase (EC 2.7.1.26), encoded by WP_046208622.1.
- ATP + FMN + H+ -> FAD + Diphosphate in the cytosol. FMN adenylyltransferase (EC 2.7.7.2), encoded by WP_046208622.1.
- FMN + H+ + NADH -> Reduced FMN + NAD+ in the cytosol. FMN reductase (EC 1.5.1.42), encoded by WP_046206646.1 or WP_046208026.1.
- FMN + H+ + NADPH -> Reduced FMN + NADP+ in the cytosol. FMN reductase (EC 1.5.1.39), encoded by WP_046206646.1.
- L-Aspartate + H+ -> Beta-Alanine + CO2 in the cytosol. Aspartate 1-decarboxylase (EC 4.1.1.15), encoded by WP_046208322.1.
- Beta-Alanine + ATP + (R)-Pantoate -> AMP + H+ + (R)-Pantothenate + Diphosphate in the cytosol. Pantothenate synthase (EC 6.3.2.1), encoded by WP_046206913.1.
- ATP + (R)-Pantothenate -> D-4'-Phosphopantothenate + ADP + H+ in the cytosol. Pantothenate kinase (EC 2.7.1.33), encoded by WP_046207741.1 or WP_046208114.1.
- D-4'-Phosphopantothenate + CTP + L-Cysteine -> N-((R)-4-Phosphopantothenoyl)-L-cysteine + CMP + H+ + Diphosphate in the cytosol. Phosphopantothenate-cysteine ligase (EC 6.3.2.5), encoded by WP_046208681.1.
- N-((R)-4-Phosphopantothenoyl)-L-cysteine + H+ -> CO2 + Pantetheine 4'-phosphate in the cytosol. Phosphopantothenoylcysteine decarboxylase (EC 4.1.1.36), encoded by WP_046208681.1.
- ATP + H+ + Pantetheine 4'-phosphate -> Dephospho-CoA + Diphosphate in the cytosol. Pantetheine-phosphate adenylyltransferase (EC 2.7.7.3), encoded by coaD [WP_019469279_1].
- ATP + Dephospho-CoA -> ADP + CoA + H+ in the cytosol. Dephospho-CoA kinase (EC 2.7.1.24), encoded by WP_046206879.1.
- GTP + H2O -> Cyclic pyranopterin monophosphate + Diphosphate in the cytosol. Cyclic pyranopterin monophosphate synthase (EC 4.1.99.18), encoded by WP_046208440.1 and WP_046208446.1.
- Cyclic pyranopterin monophosphate + Cu2+ + 2 MoaD Protein with thiocarboxylate -> 5 H+ + 2 MoaD Protein with carboxylate + Molybdopterin in the cytosol. Molybdopterin synthase, no gene assigned.
- ATP + H+ + MoaD Protein with carboxylate -> MoaD Protein with bound AMP + Diphosphate in the cytosol. Molybdopterin synthase sulfurylase, encoded by WP_080937847.1.
- IscS with bound sulfur + MoaD Protein with bound AMP + NADH -> AMP + IscS sulfur acceptor protein + MoaD Protein with thiocarboxylate + NAD+ in the cytosol. MoaD sulfuration (nadh, assumed), no gene assigned.
- L-Cysteine + IscS sulfur acceptor protein -> L-Alanine + IscS with bound sulfur in the cytosol. ISC Cysteine desulfuration, encoded by WP_046208104.1.
- ATP + H+ + Molybdopterin -> Adenylated molybdopterin + Diphosphate in the cytosol. Molybdopterin adenylyltransferase (EC 2.7.7.75), encoded by WP_046208447.1.
- Molybdenum cofactor + Adenylated molybdopterin -> AMP + Bis-molybdenum cofactor + Cu2+ in the cytosol. Bis-molybdenum cofactor synthase, encoded by WP_046208445.1.
- Bis-molybdenum cofactor + GTP + H+ -> Bis-molybdopterin mono-guanine dinucleotide + Diphosphate in the cytosol. Bis-molybdopterin guanine dinucleotide synthase (single GDP), encoded by WP_046208441.1.
- Bis-molybdopterin mono-guanine dinucleotide + GTP + H+ -> Bis-molybdopterin guanine dinucleotide + Diphosphate in the cytosol. Bis-molybdopterin guanine dinucleotide synthase, encoded by WP_046208441.1.
- 2 H+ + Molybdate + Adenylated molybdopterin -> AMP + Cu2+ + H2O + Molybdenum cofactor in the cytosol. Molybdenum cofactor synthase, encoded by WP_046208445.1.
- D-Ribulose 5-phosphate -> 3,4-dihydroxy-2-butanone 4-phosphate + Formate + H+ in the cytosol. 3,4-Dihydroxy-2-butanone-4-phosphate synthase (EC 4.1.99.12), encoded by WP_046208330.1.
- 2,3-dihydroxybenzoylserine + H2O -> 2,3-Dihydroxybenzoate + L-Serine in the cytosol. 2,3-dihydroxybenzoylserine hydrolase, no gene assigned.
- 2,3-Dihydroxybenzoate + ATP -> (2,3-Dihydroxybenzoyl)adenylate + Diphosphate in the cytosol. 2,3-dihydroxybenzoate adenylate synthase (EC 2.7.7.58), no gene assigned.
- 3 (2,3-Dihydroxybenzoyl)adenylate + 3 L-seryl-AMP -> 6 AMP + Enterochelin + 6 H+ in the cytosol. Enterochelin synthase, no gene assigned.
- ATP + H+ + L-Serine <-> Diphosphate + L-seryl-AMP in the cytosol. (L-seryl)adenylate synthase, no gene assigned.
- Oxidized glutathione + H+ + NADPH <-> 2 Reduced glutathione + NADP+ in the cytosol. Glutathione oxidoreductase (EC 1.8.1.7), encoded by WP_046207066.1 or WP_046207537.1.
- Formaldehyde + Reduced glutathione <-> Hydroxymethylglutathione in the cytosol. Formaldehyde glutathione ligase (spontaneous) (EC 4.4.1.22), spontaneous (no gene).
- Hydroxymethylglutathione + NAD+ <-> S-Formylglutathione + H+ + NADH in the cytosol. Formaldehyde dehydrogenase (EC 1.1.1, 1.1.1.284), no gene assigned.
- S-Formylglutathione + H2O -> Formate + Reduced glutathione + H+ in the cytosol. S-Formylglutathione hydralase (EC 3.1.2.12), encoded by WP_046206818.1.
- Reduced glutathione + H2O -> Cys-Gly + L-Glutamate in the periplasm. Glutathione hydralase (periplasmic) (EC 3.4.19, 3.4.19.13), encoded by WP_046206763.1.
- GTP + H2O -> 2-Amino-4-hydroxy-6-(erythro-1,2,3-trihydroxypropyl)dihydropteridine triphosphate + Formate + H+ in the cytosol. GTP cyclohydrolase I (EC 3.5.4.16), encoded by WP_046207256.1 or WP_046207405.1.
- 2-Amino-4-hydroxy-6-(erythro-1,2,3-trihydroxypropyl)dihydropteridine triphosphate + H2O -> Dihydroneopterin monophosphate + H+ + Diphosphate in the cytosol. Dihydroneopterin triphosphate pyrophosphatase (EC 3.6.1.67), encoded by WP_021459094.1 or WP_046208218.1.
- Dihydroneopterin monophosphate + H2O -> Dihydroneopterin + Phosphate in the cytosol. Dihydroneopterin monophosphate dephosphorylase (EC 3.6.1.-), encoded by WP_021459094.1 or WP_046208218.1.
- Dihydroneopterin <-> 6-hydroxymethyl dihydropterin + Glycolaldehyde in the cytosol. Dihydroneopterin aldolase reversible (EC 4.1.2.25), encoded by WP_046206543.1.
- 6-hydroxymethyl dihydropterin + ATP -> 6-hydroxymethyl-dihydropterin pyrophosphate + AMP + H+ in the cytosol. 6-hydroxymethyl-dihydropterin pyrophosphokinase (EC 2.7.6.3), encoded by WP_046206542.1.
- ATP + GTP -> AMP + Guanosine 3'-diphosphate 5'-triphosphate + H+ in the cytosol. GTP diphosphokinase (EC 2.7.6.5), encoded by WP_046208064.1 or WP_046208095.1.
- Guanosine 3'-diphosphate 5'-triphosphate + H2O -> GTP + Diphosphate in the cytosol. Guanosine 3'-diphosphate 5'-triphosphate 3'-diphosphatase (EC 3.1.7.2), no gene assigned.
- 4-Methyl-5-(2-hydroxyethyl)-thiazole + ATP -> 4-Methyl-5-(2-phosphoethyl)-thiazole + ADP + H+ in the cytosol. Hydroxyethylthiazole kinase (EC 2.7.1.50), encoded by WP_046207793.1.
- 2-Methyl-4-amino-5-hydroxymethylpyrimidine diphosphate + 4-Methyl-5-(2-phosphoethyl)-thiazole + H+ -> Diphosphate + Thiamin monophosphate in the cytosol. Thiamine-phosphate diphosphorylase (EC 2.5.1.3), encoded by WP_046207771.1 or WP_052722082.1.
- ATP + Thiamin monophosphate -> ADP + Thiamine diphosphate in the cytosol. Thiamine-phosphate kinase (EC 2.7.4.16), no gene assigned.
- 2-Oxoglutarate + H+ + Thiamine diphosphate -> CO2 + Succinate semialdehyde-thiamin diphosphate anion in the cytosol. 2-oxoglutarate decarboxylase (EC 4.1.1.71), no gene assigned.
- Isochorismate + Succinate semialdehyde-thiamin diphosphate anion -> 2-Succinyl-6-hydroxy-2,4-cyclohexadiene-1-carboxylate + Pyruvate + Thiamine diphosphate in the cytosol. 2-succinyl-6-hydroxy-2,4-cyclohexadiene 1-carboxylate synthase, encoded by WP_046208089.1.
- 2-Succinyl-6-hydroxy-2,4-cyclohexadiene-1-carboxylate -> H2O + O-Succinylbenzoate in the cytosol. O-succinylbenzoate-CoA synthase (EC 4.2.1.113), encoded by WP_046207610.1.
- ATP + CoA + O-Succinylbenzoate -> AMP + Diphosphate + O-Succinylbenzoyl-CoA in the cytosol. O-succinylbenzoate-CoA ligase (EC 6.2.1.26), encoded by WP_046207611.1.
- O-Succinylbenzoyl-CoA -> CoA + 1,4-Dihydroxy-2-naphthoate in the cytosol. Naphthoate synthase (EC 4.1.3.36), encoded by WP_046208091.1.
- 1,4-Dihydroxy-2-naphthoate + All-trans-Octaprenyl diphosphate -> 2-Demethylmenaquinone 8 + CO2 + H+ + Diphosphate in the cytosol. 1,4-dihydroxy-2-naphthoate octaprenyltransferase, encoded by WP_046208087.1.
- 4-Amino-5-hydroxymethyl-2-methylpyrimidine + ATP -> 4-Amino-2-methyl-5-phosphomethylpyrimidine + ADP + H+ in the cytosol. Hydroxymethylpyrimidine kinase (ATP) (EC 2.7.1.49), no gene assigned.
- 4-Amino-2-methyl-5-phosphomethylpyrimidine + ATP -> 2-Methyl-4-amino-5-hydroxymethylpyrimidine diphosphate + ADP in the cytosol. Phosphomethylpyrimidine kinase (EC 2.7.4.7), encoded by WP_046207268.1 or WP_046207770.1.
- Chorismate <-> Isochorismate in the cytosol. Isochorismate synthase (EC 5.4.4.2), encoded by WP_046208088.1.
- Isopentenyl diphosphate <-> Dimethylallyl diphosphate in the cytosol. Isopentenyl-diphosphate D-isomerase (EC 5.3.3.2), encoded by WP_046208524.1.
- Dimethylallyl diphosphate + Isopentenyl diphosphate -> Geranyl diphosphate + Diphosphate in the cytosol. Dimethylallyltranstransferase (EC 2.5.1.1), encoded by WP_046208191.1.
- Geranyl diphosphate + Isopentenyl diphosphate -> Farnesyl diphosphate + Diphosphate in the cytosol. Geranyltranstransferase (EC 2.5.1.10), encoded by WP_002510647.1 or WP_046208191.1.
- Farnesyl diphosphate + 5 Isopentenyl diphosphate -> All-trans-Octaprenyl diphosphate + 5 Diphosphate in the cytosol. Octaprenyl pyrophosphate synthase (EC 2.5.1.90), no gene assigned.
- 3-Methyl-2-oxobutanoate + H2O + 5,10-Methylenetetrahydrofolate -> 2-Dehydropantoate + 5,6,7,8-Tetrahydrofolate in the cytosol. 3-methyl-2-oxobutanoate hydroxymethyltransferase (EC 2.1.2.11), encoded by WP_046206914.1.
- 2-Dehydropantoate + H+ + NADPH -> NADP+ + (R)-Pantoate in the cytosol. 2-dehydropantoate 2-reductase (EC 1.1.1.169), encoded by WP_046206665.1 or WP_046207204.1 or WP_046208323.1.
- H2O + NAD+ -> AMP + 2 H+ + NMN in the cytosol. NAD diphosphatase (EC 3.6.1.9), encoded by WP_046207969.1.
- H2O + NMN -> H+ + Nicotinamide + Alpha-D-Ribose 5-phosphate in the cytosol. NMN nucleosidase (EC 3.2.2.14), no gene assigned.
- H2O + Nicotinamide -> Nicotinate + Ammonium in the cytosol. Nicotinamidase (EC 3.5.1.19), encoded by WP_046207981.1.
- ATP + NAD+ -> ADP + H+ + NADP+ in the cytosol. NAD kinase (EC 2.7.1.23), encoded by DYB52_RS09130 [WP_019469071_1].
- ATP + Deamino-NAD+ + Ammonium -> AMP + H+ + NAD+ + Diphosphate in the cytosol. NAD synthase (nh3) (EC 6.3.1.5), encoded by WP_046207975.1.
- ATP + N Ribosylnicotinamide C11H15N2O5 -> ADP + H+ + NMN in the cytosol. Ribosylnicotinamide kinase (EC 2.7.1.22), encoded by WP_046207334.1.
- H2O + Pyridoxamine 5'-phosphate -> Phosphate + Pyridoxamine in the cytosol. Hypothetical enyme (EC 3.1.3.74), encoded by WP_046207513.1.
- ATP + Pyridoxamine -> ADP + H+ + Pyridoxamine 5'-phosphate in the cytosol. Pyridoxamine kinase (EC 2.7.1.35), no gene assigned.
- H2O + Pyridoxine 5'-phosphate -> Phosphate + Pyridoxine in the cytosol. Pyridoxine 5-phosphate phosphatase (EC 3.1.3.74), encoded by WP_046207513.1 or WP_046208043.1.
- ATP + Pyridoxine -> ADP + H+ + Pyridoxine 5'-phosphate in the cytosol. Pyridoxine kinase (EC 2.7.1.35), no gene assigned.
- ATP + Pyridoxal -> ADP + H+ + Pyridoxal 5'-phosphate in the cytosol. Pyridoxal kinase (EC 2.7.1.35), no gene assigned.
- H2O + Pyridoxal 5'-phosphate -> Phosphate + Pyridoxal in the cytosol. Pyridoxal 5-phosphate phosphatase (EC 3.1.3.74), encoded by WP_046207513.1 or WP_046208043.1 or WP_046208574.1.